Serinicoccus-marinus (paromita98/RECONSTRUCTION-OF-GENOME-SCALE-METABOLIC-MODEL): 4-chloronitrobenzene degradation
Organism: Serinicoccus marinus
6 reactions and 3 genes.

- H+ + 4-Oxalocrotonate -> CO2 + Oxopent-4-enoate in the cytosol. 4-Oxalocrotonate carboxy-lyase (EC 4.1.1.77), no gene assigned. KEGG R02602; MetaNetX MNXR95044.
- H2O + NAD + 2-Aminomuconate semialdehyde <-> 3 H+ + NADH + o-Aminomuconate in the cytosol. 2-Aminomuconate semialdehyde:NAD+ 6-oxidoreductase (EC 1.2.1.32), encoded by NZ_CP043808_1_1169361_1170830 or NZ_CP043808_1_118586_117198 or NZ_CP043808_1_1243224_1244651.
- H2O + NAD + 2-Hydroxy-5-methyl-cis,cis-muconic semialdehyde <-> 2 H+ + NADH + 2-Hydroxy-5-methyl-cis,cis-muconate in the cytosol. 2-hydroxy-5-methyl-cis,cis-muconic semialdehyde:NAD+ 6-oxidoreductase (EC 1.2.1.32), encoded by NZ_CP043808_1_1169361_1170830 or NZ_CP043808_1_118586_117198 or NZ_CP043808_1_1243224_1244651.
- H+ + 2-Oxo-5-methyl-cis-muconate -> CO2 + 2-Hydroxy-cis-hex-2,4-dienoate in the cytosol. 2-Oxo-5-methyl-cis-muconate carboxy-lyase (EC 4.1.1.77), no gene assigned. MetaNetX MNXR95045.
- 2-Hydroxymuconate -> (2Z)-5-oxohex-2-enedioate in the cytosol. 4-oxalocrotonate tautomerase (EC 5.3.2.6), no gene assigned.
- H+ + (2Z)-5-oxohex-2-enedioate -> CO2 + 2-keto-4-pentenoate in the cytosol. 4-oxalocrotonate carboxy-lyase (EC 4.1.1.77), no gene assigned.

Genes: NZ_CP043808_1_1169361_1170830, NZ_CP043808_1_118586_117198, NZ_CP043808_1_1243224_1244651